One subsystem of E. coli iJR904 (bioasp/meneco-pp), a genome-scale metabolic model of an organism or community that the file does not name: 12 reactions.
The model file names no subsystems; reactions are grouped by the subsystem or pathway that their identifiers have in BiGG, VMH, KEGG or MetaCyc, so a group may be only a fragment of its pathway.

1. Acetyl-CoA C-acetyltransferase, EC 2.3.1.9
   2 Acetyl-CoA ⇌ Coenzyme A + Acetoacetyl-CoA  (cytosol)

2. Phosphatidic acid synthase (Ecoli)
   Glycerol 3-phosphate + 0.14 Cis-hexadec-9-enoyl-[acyl-carrier protein] (n-C16:1) + 0.04 Myristoyl-ACP (n-C14:0ACP) + Cis-octadec-11-enoyl-[acyl-carrier protein] (n-C18:1) + 0.72 Palmitoyl-ACP (n-C16:0ACP) + 0.1 Cis-tetradec-7-enoyl-[acyl-carrier protein] (n-C14:1) → 0.02 Phosphatidate (E.coli) + 2 ACP  (cytosol)

3. Acetyl-CoA ACP transacylase, EC 2.3.1.-, 2.3.1.179, 2.3.1.180
   ACP + Acetyl-CoA ⇌ Acetyl-ACP + Coenzyme A  (cytosol)

4. Malonyl-CoA-ACP transacylase, EC 2.3.1.-, 2.3.1.0, 2.3.1.39
   ACP + Malonyl CoA C24H33N7O19P3S ⇌ Malonyl-[acyl-carrier protein] + Coenzyme A  (cytosol)

5. Beta-ketoacyl-ACP synthase (2), EC 2.3.1.180
   Acetyl-CoA + H+ + Malonyl-[acyl-carrier protein] → CO2 + Coenzyme A + Acetoacetyl-ACP  (cytosol)

6. 3-hydroxy-myristoyl-ACP synthesis
   Dodecanoyl-ACP (n-C12:0ACP) + 2 H+ + Malonyl-[acyl-carrier protein] + Nicotinamide adenine dinucleotide phosphate - reduced → CO2 + (R)-3-Hydroxytetradecanoyl-[acyl-carrier protein] + Nicotinamide adenine dinucleotide phosphate + ACP  (cytosol)

7. Malonyl-ACP decarboxylase, EC 2.3.1, 4.1.1.87
   H+ + Malonyl-[acyl-carrier protein] → CO2 + Acetyl-ACP  (cytosol)

8. CDP-Diacylglycerol synthetase (Ecoli)
   CTP C9H12N3O14P3 + H+ + 0.02 Phosphatidate (E.coli) ⇌ 0.02 CDPdiacylglycerol (E coli) + Diphosphate  (cytosol)

9. CDP-Diacylglycerol pyrophostatase (Ecoli)
   0.02 CDPdiacylglycerol (E coli) + H2O → 0.02 Phosphatidate (E.coli) + 2 H+ + CMP C9H12N3O8P  (cytosol)

10. Phosphatidylglycerol synthase (Ecoli)
   0.02 CDPdiacylglycerol (E coli) + Glycerol 3-phosphate ⇌ H+ + 0.02 Phosphatidylglycerophosphate (Ecoli) + CMP C9H12N3O8P  (cytosol)

11. Phosphatidylserine syntase (Ecoli)
   0.02 CDPdiacylglycerol (E coli) + ser-L ⇌ H+ + 0.02 Phosphatidylserine (Ecoli) + CMP C9H12N3O8P  (cytosol)

12. Phosphatidylserine decarboxylase (Ecoli), EC 4.1.1.65
   H+ + 0.02 Phosphatidylserine (Ecoli) → CO2 + 0.02 Phosphatidylethanolamine (ecoli)  (cytosol)

Subsystem: Membrane Lipid Metabolism